The Consensus Genome-Scale Metabolic Model of Yeast (uditakankananonononono/weird-11-ai-evolved-biofactories): Fatty acid biosynthesis
Organism: Saccharomyces cerevisiae S288C
46 reactions and 15 genes.

1. acetyl-Coa carboxylase (r_0108), EC 6.3.4.14, 6.4.1.2
   acetyl-CoA + ATP + bicarbonate => ADP + H+ + malonyl-CoA + phosphate  (mitochondrion)
   Genes: HFA1
   Evidence: PMID 14761959

2. malonyl-CoA-ACP transacylase (r_0721), EC 2.3.1.39
   malonyl-CoA + ACP1 <=> carboxyacetyl-ACP + CoA  (mitochondrion)
   Genes: ACP1 and MCT1
   Evidence: PMID 15387819

3. B-ketoacyl-ACP synthase (acetoacetyl-ACP) (r_2142), EC 2.3.1.41
   acetyl-ACP + carboxyacetyl-ACP + H+ => CO2 + ACP1 + acetoacetyl-ACP  (mitochondrion)
   Genes: CEM1 and ACP1
   Evidence: PMID 8412701

4. acetyl-CoA ACP transacylase (r_0099)
   acetyl-CoA + ACP1 <=> acetyl-ACP + CoA  (mitochondrion)
   Genes: ACP1
   Evidence: PMID 15387819

5. 3-oxoacyl-ACP reductase (3-hydroxybutanoyl-ACP) (r_2145), EC 1.1.1.100
   H+ + NADPH + acetoacetyl-ACP => NADP(+) + 3-hydroxybutanoyl-ACP  (mitochondrion)
   Genes: OAR1
   Evidence: PMID 9388293

6. 3-hydroxyacyl-thioester dehydratase (trans-but-2-enoyl-ACP) (r_2148), EC 4.2.1.-
   3-hydroxybutanoyl-ACP <=> H2O + trans-but-2-enoyl-ACP  (mitochondrion)
   Genes: HTD2
   Evidence: PMID 15387819

7. B-ketoacyl-ACP synthase (3-oxo-hexanoyl-ACP) (r_2143), EC 2.3.1.41
   carboxyacetyl-ACP + H+ + butanoyl-ACP => CO2 + ACP1 + 3-oxo-hexanoyl-ACP  (mitochondrion)
   Genes: CEM1 and ACP1
   Evidence: PMID 8412701

8. 3-oxoacyl-ACP reductase (3-hydroxyhexanoyl-ACP) (r_2146), EC 1.1.1.100
   H+ + NADPH + 3-oxo-hexanoyl-ACP => NADP(+) + 3-hydroxyhexanoyl-ACP  (mitochondrion)
   Genes: OAR1
   Evidence: PMID 9388293

9. 3-hydroxyacyl-thioester dehydratase (trans-hex-2-enoyl-ACP) (r_2149), EC 4.2.1.-
   3-hydroxyhexanoyl-ACP <=> H2O + trans-hex-2-enoyl-ACP  (mitochondrion)
   Genes: HTD2
   Evidence: PMID 15387819

10. B-ketoacyl-ACP synthase (3-oxo-octanoyl-ACP) (r_2144), EC 2.3.1.41
   carboxyacetyl-ACP + H+ + hexanoyl-ACP => CO2 + ACP1 + 3-oxo-octanoyl-ACP  (mitochondrion)
   Genes: CEM1 and ACP1
   Evidence: PMID 8412701

11. 3-oxoacyl-ACP reductase (3-hydroxyoctanoyl-ACP) (r_2147), EC 1.1.1.100
   H+ + NADPH + 3-oxo-octanoyl-ACP => NADP(+) + 3-hydroxyoctanoyl-ACP  (mitochondrion)
   Genes: OAR1
   Evidence: PMID 9388293
   Note: MetaNetX ID curated (PR #220)

12. 3-hydroxyacyl-thioester dehydratase (trans-oct-2-enoyl-ACP) (r_2150), EC 4.2.1.-
   3-hydroxyoctanoyl-ACP <=> H2O + trans-oct-2-enoyl-ACP  (mitochondrion)
   Genes: HTD2
   Evidence: PMID 15387819
   Note: MetaNetX ID curated (PR #220)

13. acetyl-CoA carboxylase, reaction (r_0109), EC 6.3.4.14
   acetyl-CoA + ATP + bicarbonate => ADP + H+ + malonyl-CoA + phosphate  (cytoplasm)
   Genes: BPL1 and ACC1

14. fatty-acyl-CoA synthase (n-C16:0CoA) (r_2140), EC 2.3.1.86
   acetyl-CoA + 21 H+ + 7 malonyl-CoA + 14 NADPH => 7 CO2 + 7 CoA + 7 H2O + 14 NADP(+) + palmitoyl-CoA  (cytoplasm)
   Genes: FAS1 and FAS2
   Evidence: PMID 22345606

15. fatty-acyl-CoA synthase (n-C18:0CoA) (r_2141), EC 2.3.1.86
   acetyl-CoA + 24 H+ + 8 malonyl-CoA + 16 NADPH => 8 CO2 + 8 CoA + 8 H2O + 16 NADP(+) + stearoyl-CoA  (cytoplasm)
   Genes: FAS1 and FAS2
   Evidence: PMID 22345606

16. fatty-acid--CoA ligase (decanoate) (r_0399), EC 6.2.1.3
   ATP + CoA + decanoate <=> AMP + decanoyl-CoA + diphosphate  (peroxisome)
   Genes: FAA2

17. fatty-acid--CoA ligase (dodecanoate) (r_0400), EC 6.2.1.3
   ATP + CoA + laurate <=> AMP + diphosphate + lauroyl-CoA  (peroxisome)
   Genes: FAA2

18. fatty-acid--CoA ligase (hexadecanoate) (r_0402), EC 6.2.1.3
   ATP + CoA + palmitate <=> AMP + diphosphate + palmitoyl-CoA  (peroxisome)
   Genes: FAA2

19. fatty-acid--CoA ligase (octanoate) (r_0410), EC 6.2.1.3
   ATP + CoA + octanoate <=> AMP + diphosphate + octanoyl-CoA  (peroxisome)
   Genes: FAA2

20. fatty-acid--CoA ligase (tetradecanoate) (r_0412), EC 6.2.1.3
   ATP + CoA + myristate <=> AMP + diphosphate + myristoyl-CoA  (peroxisome)
   Genes: FAA2

21. fatty-acid--CoA ligase (dodecanoate), ER membrane (r_2194), EC 6.2.1.3
   CoA + ATP + laurate <=> lauroyl-CoA + AMP + diphosphate  (endoplasmic reticulum membrane)
   Genes: FAA1
   Evidence: PMID 22345606

22. fatty-acid--CoA ligase (tetradecanoate), ER membrane (r_2195), EC 6.2.1.3
   CoA + ATP + myristate <=> myristoyl-CoA + AMP + diphosphate  (endoplasmic reticulum membrane)
   Genes: FAA4 or FAA1
   Evidence: PMID 22345606

23. fatty-acid--CoA ligase (hexadecanoate), ER membrane (r_2196), EC 6.2.1.3
   CoA + ATP + palmitate <=> palmitoyl-CoA + AMP + diphosphate  (endoplasmic reticulum membrane)
   Genes: FAA4 or FAA1
   Evidence: PMID 22345606

24. fatty-acid--CoA ligase (hexadecenoate), ER membrane (r_2197), EC 6.2.1.3
   CoA + ATP + palmitoleate <=> palmitoleoyl-CoA(4-) + AMP + diphosphate  (endoplasmic reticulum membrane)
   Genes: FAA4 or FAA1
   Evidence: PMID 22345606

25. fatty-acid--CoA ligase (octadecanoate), ER membrane (r_2198), EC 6.2.1.3
   CoA + ATP + stearate <=> stearoyl-CoA + AMP + diphosphate  (endoplasmic reticulum membrane)
   Genes: FAA4 or FAA1
   Evidence: PMID 22345606

26. fatty-acid--CoA ligase (octadecenoate), ER membrane (r_2199), EC 6.2.1.3
   CoA + ATP + oleate <=> oleoyl-CoA + AMP + diphosphate  (endoplasmic reticulum membrane)
   Genes: FAA4 or FAA1
   Evidence: PMID 22345606

27. fatty-acid--CoA ligase (dodecanoate), lipid particle (r_2200), EC 6.2.1.3
   CoA + ATP + laurate <=> diphosphate + AMP + lauroyl-CoA  (lipid particle)
   Genes: FAA1
   Evidence: PMID 22345606

28. fatty-acid--CoA ligase (tetradecanoate), lipid particle (r_2201), EC 6.2.1.3
   CoA + ATP + myristate <=> diphosphate + AMP + myristoyl-CoA  (lipid particle)
   Genes: FAA4 or FAA1
   Evidence: PMID 22345606

29. fatty-acid--CoA ligase (hexadecanoate), lipid particle (r_2202), EC 6.2.1.3
   CoA + ATP + palmitate <=> diphosphate + AMP + palmitoyl-CoA  (lipid particle)
   Genes: FAA4 or FAA1
   Evidence: PMID 22345606

30. fatty-acid--CoA ligase (hexadecenoate), lipid particle (r_2203), EC 6.2.1.3
   CoA + ATP + palmitoleate <=> diphosphate + AMP + palmitoleoyl-CoA(4-)  (lipid particle)
   Genes: FAA4 or FAA1
   Evidence: PMID 22345606

31. fatty-acid--CoA ligase (octadecanoate), lipid particle (r_2204), EC 6.2.1.3
   CoA + ATP + stearate <=> diphosphate + AMP + stearoyl-CoA  (lipid particle)
   Genes: FAA4 or FAA1
   Evidence: PMID 22345606

32. fatty-acid--CoA ligase (octadecenoate), lipid particle (r_2205), EC 6.2.1.3
   CoA + ATP + oleate <=> diphosphate + AMP + oleoyl-CoA  (lipid particle)
   Genes: FAA4 or FAA1
   Evidence: PMID 22345606

33. fatty-acid--CoA ligase (hexadecenoate), peroxisome (r_2206), EC 6.2.1.3
   ATP + CoA + palmitoleate <=> AMP + diphosphate + palmitoleoyl-CoA(4-)  (peroxisome)
   Genes: FAA2
   Evidence: PMID 22345606

34. fatty-acid--CoA ligase (octadecanoate), peroxisome (r_2207), EC 6.2.1.3
   ATP + CoA + stearate <=> AMP + diphosphate + stearoyl-CoA  (peroxisome)
   Genes: FAA2
   Evidence: PMID 22345606

35. fatty-acid--CoA ligase (octadecenoate), peroxisome (r_2208), EC 6.2.1.3
   ATP + CoA + oleate <=> AMP + diphosphate + oleoyl-CoA  (peroxisome)
   Genes: FAA2
   Evidence: PMID 22345606

36. fatty-acid--CoA ligase (arachidate), cell envelope (r_2209), EC 6.2.1.3
   ATP + CoA + arachidate <=> AMP + diphosphate + icosanoyl-CoA  (cell envelope)
   Genes: FAA3
   Evidence: PMID 22345606

37. fatty-acid--CoA ligase (behenate), cell envelope (r_2210), EC 6.2.1.3
   ATP + CoA + behenate <=> AMP + diphosphate + docosanoyl-CoA  (cell envelope)
   Genes: FAA3
   Evidence: PMID 22345606

38. fatty-acid--CoA ligase (lignoceric acid), cell envelope (r_2211), EC 6.2.1.3
   ATP + CoA + lignoceric acid <=> AMP + diphosphate + tetracosanoyl-CoA  (cell envelope)
   Genes: FAA3
   Evidence: PMID 22345606

39. fatty-acid--CoA ligase (cerotic acid), cell envelope (r_2212), EC 6.2.1.3
   ATP + CoA + cerotic acid <=> AMP + diphosphate + hexacosanoyl-CoA  (cell envelope)
   Genes: FAA3
   Evidence: PMID 22345606

40. fatty-acid--CoA ligase (behenate), ER membrane (r_2213)
   CoA + ATP + behenate <=> docosanoyl-CoA + AMP + diphosphate  (endoplasmic reticulum membrane)
   Genes: FAT1
   Evidence: PMID 22345606

41. fatty-acid--CoA ligase (lignoceric acid), ER membrane (r_2214)
   CoA + ATP + lignoceric acid <=> tetracosanoyl-CoA + AMP + diphosphate  (endoplasmic reticulum membrane)
   Genes: FAT1
   Evidence: PMID 22345606

42. fatty-acid--CoA ligase (cerotic acid), ER membrane (r_2215)
   CoA + ATP + cerotic acid <=> hexacosanoyl-CoA + AMP + diphosphate  (endoplasmic reticulum membrane)
   Genes: FAT1
   Evidence: PMID 22345606

43. fatty-acid--CoA ligase (behenate), lipid particle (r_2216)
   CoA + ATP + behenate <=> diphosphate + AMP + docosanoyl-CoA  (lipid particle)
   Genes: FAT1
   Evidence: PMID 22345606

44. fatty-acid--CoA ligase (lignoceric acid), lipid particle (r_2217)
   CoA + ATP + lignoceric acid <=> diphosphate + AMP + tetracosanoyl-CoA  (lipid particle)
   Genes: FAT1
   Evidence: PMID 22345606

45. fatty-acid--CoA ligase (cerotic acid), lipid particle (r_2218)
   CoA + ATP + cerotic acid <=> diphosphate + AMP + hexacosanoyl-CoA  (lipid particle)
   Genes: FAT1
   Evidence: PMID 22345606

46. long-chain-fatty-acid---CoA ligase (r_4584), EC 6.2.1.3
   ATP + CoA + (9Z,12Z)-octadecadienoate => AMP + diphosphate + trans-2,cis-9-octadecadienoyl-CoA  (cytoplasm)
   Genes: FAA1 or FAA2 or FAA4 or FAA3
   Note: metabolites observed in metabolomics data (PR #156)

Genes: ACP1, HFA1, BPL1, ACC1, FAA2, MCT1, FAS1, FAS2, CEM1, OAR1, HTD2, FAA1, FAA4, FAA3, FAT1